A KEGG organism pathway
Organism: Salicibibacter halophilus (Prokaryotes > Bacteria > Bacilli > Salicibibacter)
Projected from a reference pathway through KEGG orthologs, so not all of it need apply to this organism.

Reaction sequence 1
1) L-Glutamyl-tRNA(Glu) => (S)-4-Amino-5-oxopentanoate. L-Glutamyl-tRNA(Glu) + NADPH + H+ <=> (S)-4-Amino-5-oxopentanoate + tRNA(Glu) + NADP+ (R04109, EC 1.2.1.70). Catalysed by glutamyl-tRNA reductase: EPH95_07495.
2) (S)-4-Amino-5-oxopentanoate => 5-Aminolevulinate. 5-Aminolevulinate <=> (S)-4-Amino-5-oxopentanoate (R02272, EC 5.4.3.8). Catalysed by glutamate-1-semialdehyde 2,1-aminomutase: EPH95_07035, hemL (EPH95_07470).
3) 5-Aminolevulinate => Porphobilinogen. 2 5-Aminolevulinate <=> Porphobilinogen + 2 H2O (R00036, EC 4.2.1.24). Catalysed by porphobilinogen synthase: hemB (EPH95_07475).
4) Porphobilinogen => Hydroxymethylbilane. 4 Porphobilinogen + H2O <=> Hydroxymethylbilane + 4 Ammonia (R00084, EC 2.5.1.61). Catalysed by hydroxymethylbilane synthase: EPH95_07485.
5) Hydroxymethylbilane => Uroporphyrinogen III. Hydroxymethylbilane <=> Uroporphyrinogen III + H2O (R03165, EC 4.2.1.75). Catalysed by uroporphyrinogen-III synthase: EPH95_07480, EPH95_14075; uroporphyrinogen III methyltransferase / synthase: cobA (EPH95_05750), cobA (EPH95_11480).
6) Uroporphyrinogen III => Coproporphyrinogen III. Uroporphyrinogen III <=> Coproporphyrinogen III + 4 CO2 (R03197, EC 4.1.1.37). Catalysed by uroporphyrinogen decarboxylase: hemE (EPH95_17895).
7) Coproporphyrinogen III => Coproporphyrin III. Coproporphyrinogen III + 3 Oxygen <=> Coproporphyrin III + 3 Hydrogen peroxide (R04178, EC 1.3.3.15). Catalysed by protoporphyrinogen/coproporphyrinogen III oxidase: hemG (EPH95_17905).
8) Coproporphyrin III => Fe-coproporphyrin III. Fe-coproporphyrin III + 2 H+ <=> Coproporphyrin III + Fe2+ (R11329, EC 4.99.1.9). Catalysed by protoporphyrin/coproporphyrin ferrochelatase: hemH (EPH95_17900).
9) Fe-coproporphyrin III => Heme. Fe-coproporphyrin III + 2 Hydrogen peroxide <=> Heme + 2 CO2 + 4 H2O (R11522, EC 1.3.98.5). Catalysed by hydrogen peroxide-dependent heme synthase: EPH95_11350.

Reaction sequence 2
1) Sulfur-carrier protein => Adenylyl-[sulfur-carrier protein]. Sulfur-carrier protein + ATP <=> Adenylyl-[sulfur-carrier protein] + Diphosphate (R07459, EC 2.7.7.73). Catalysed by sulfur carrier protein ThiS adenylyltransferase: EPH95_09375.
2) Adenylyl-[sulfur-carrier protein] => Thiocarboxy-[sulfur-carrier protein]. [Enzyme]-S-sulfanylcysteine + Adenylyl-[sulfur-carrier protein] + Reduced acceptor <=> AMP + Thiocarboxy-[sulfur-carrier protein] + [Enzyme]-cysteine + Acceptor (R07461, EC 2.8.1.4). Catalysed by tRNA uracil 4-sulfurtransferase: thiI (EPH95_08260).
3) New starting compound: Glycine => Iminoglycine. Glycine + Oxygen <=> Iminoglycine + Hydrogen peroxide (R07463, EC 1.4.3.19). Catalysed by glycine oxidase: thiO (EPH95_09390).
4) 1-Deoxy-D-xylulose 5-phosphate + Iminoglycine + Thiocarboxy-[sulfur-carrier protein] => 2-[(2R,5Z)-2-Carboxy-4-methylthiazol-5(2H)-ylidene]ethyl phosphate. 1-Deoxy-D-xylulose 5-phosphate + Iminoglycine + Thiocarboxy-[sulfur-carrier protein] <=> 2-[(2R,5Z)-2-Carboxy-4-methylthiazol-5(2H)-ylidene]ethyl phosphate + Sulfur-carrier protein + 2 H2O (R10247, EC 2.8.1.10). Catalysed by thiazole synthase: EPH95_09380.
5) 2-[(2R,5Z)-2-Carboxy-4-methylthiazol-5(2H)-ylidene]ethyl phosphate <=> 2-(2-Carboxy-4-methylthiazol-5-yl)ethyl phosphate (R09977, EC 5.3.99.10). Catalysed by thiazole tautomerase (transcriptional regulator TenI): EPH95_09395.
6) New starting compound: Aminoimidazole ribotide => 4-Amino-2-methyl-5-(phosphooxymethyl)pyrimidine. Aminoimidazole ribotide + S-Adenosyl-L-methionine <=> 4-Amino-2-methyl-5-(phosphooxymethyl)pyrimidine + 5'-Deoxyadenosine + L-Methionine + Formate + CO (R03472, EC 4.1.99.17). Catalysed by phosphomethylpyrimidine synthase: thiC (EPH95_09555).
7) 4-Amino-2-methyl-5-(phosphooxymethyl)pyrimidine => 4-Amino-5-hydroxymethyl-2-methylpyrimidine diphosphate. ATP + 4-Amino-2-methyl-5-(phosphooxymethyl)pyrimidine <=> ADP + 4-Amino-5-hydroxymethyl-2-methylpyrimidine diphosphate (R04509, EC 2.7.4.7). Catalysed by hydroxymethylpyrimidine/phosphomethylpyrimidine kinase: thiD (EPH95_14605).
8) 4-Amino-5-hydroxymethyl-2-methylpyrimidine diphosphate + 2-(2-Carboxy-4-methylthiazol-5-yl)ethyl phosphate => Thiamin monophosphate. 4-Amino-5-hydroxymethyl-2-methylpyrimidine diphosphate + 2-(2-Carboxy-4-methylthiazol-5-yl)ethyl phosphate <=> Thiamin monophosphate + Diphosphate + CO2 (R10712, EC 2.5.1.3). Catalysed by thiamine-phosphate pyrophosphorylase: thiE (EPH95_00450).
9) Thiamin monophosphate => Thiamin diphosphate. ATP + Thiamin monophosphate <=> ADP + Thiamin diphosphate (R00617, EC 2.7.4.16). Catalysed by thiamine-monophosphate kinase: thiL (EPH95_16220).

Reaction sequence 3 (genes listed for only part of it)
1) GTP => Formamidopyrimidine nucleoside triphosphate. GTP + H2O <=> Formamidopyrimidine nucleoside triphosphate (R00428, EC 3.5.4.16). Catalysed by GTP cyclohydrolase IA: folE (EPH95_01150).
2) Formamidopyrimidine nucleoside triphosphate => 2,5-Diaminopyrimidine nucleoside triphosphate. Formamidopyrimidine nucleoside triphosphate + H2O <=> 2,5-Diaminopyrimidine nucleoside triphosphate + Formate (R05046, EC 3.5.4.16). Catalysed by GTP cyclohydrolase IA: folE.
3) 2,5-Diaminopyrimidine nucleoside triphosphate <=> 2,5-Diamino-6-(5'-triphosphoryl-3',4'-trihydroxy-2'-oxopentyl)-amino-4-oxopyrimidine (R05048, EC 3.5.4.16). Catalysed by GTP cyclohydrolase IA: folE.
4) 2,5-Diamino-6-(5'-triphosphoryl-3',4'-trihydroxy-2'-oxopentyl)-amino-4-oxopyrimidine => 7,8-Dihydroneopterin 3'-triphosphate. 7,8-Dihydroneopterin 3'-triphosphate + H2O <=> 2,5-Diamino-6-(5'-triphosphoryl-3',4'-trihydroxy-2'-oxopentyl)-amino-4-oxopyrimidine (R04639, EC 3.5.4.16). Catalysed by GTP cyclohydrolase IA: folE.
5) 7,8-Dihydroneopterin 3'-triphosphate => Dihydroneopterin phosphate. Reaction R04638. No gene is listed for this step.
6) Dihydroneopterin phosphate => 7,8-Dihydroneopterin. Reaction R04621. No gene is listed for this step.
  Alternative to steps 5-6: 7,8-Dihydroneopterin 3'-triphosphate => 7,8-Dihydroneopterin. 7,8-Dihydroneopterin 3'-triphosphate + 3 H2O <=> 7,8-Dihydroneopterin + 3 Orthophosphate (R04620, EC 3.1.3.1). Catalysed by alkaline phosphatase: EPH95_03860, EPH95_06630.
7) 7,8-Dihydroneopterin => 6-(Hydroxymethyl)-7,8-dihydropterin. 7,8-Dihydroneopterin <=> Glycolaldehyde + 6-(Hydroxymethyl)-7,8-dihydropterin (R03504, EC 4.1.2.25). Catalysed by 7,8-dihydroneopterin aldolase/epimerase/oxygenase: folB (EPH95_10410).
8) 6-(Hydroxymethyl)-7,8-dihydropterin => 6-Hydroxymethyl-7,8-dihydropterin diphosphate. ATP + 6-(Hydroxymethyl)-7,8-dihydropterin <=> AMP + 6-Hydroxymethyl-7,8-dihydropterin diphosphate (R03503, EC 2.7.6.3). Catalysed by 2-amino-4-hydroxy-6-hydroxymethyldihydropteridine diphosphokinase: folK (EPH95_10405).
9) From the product of step 7: 6-(Hydroxymethyl)-7,8-dihydropterin => Dihydropteroate. 6-(Hydroxymethyl)-7,8-dihydropterin + 4-Aminobenzoate <=> Dihydropteroate + H2O (R03066, EC 2.5.1.15). Catalysed by dihydropteroate synthase: folP (EPH95_10415).
10) From the product of step 8: 6-Hydroxymethyl-7,8-dihydropterin diphosphate => Dihydropteroate. 6-Hydroxymethyl-7,8-dihydropterin diphosphate + 4-Aminobenzoate <=> Diphosphate + Dihydropteroate (R03067, EC 2.5.1.15). Catalysed by dihydropteroate synthase: folP.
11) Dihydropteroate => Dihydrofolate. ATP + Dihydropteroate + L-Glutamate <=> ADP + Orthophosphate + Dihydrofolate (R02237, EC 6.3.2.12, 6.3.2.17). Catalysed by dihydrofolate synthase / folylpolyglutamate synthase: EPH95_07445.
12) Dihydrofolate <=> Tetrahydrofolate. Tetrahydrofolate + NAD+ <=> Dihydrofolate + NADH + H+ (R00936, EC 1.5.1.3). Catalysed by dihydrofolate reductase: EPH95_09160. Alternatively: Tetrahydrofolate + NADP+ <=> Dihydrofolate + NADPH + H+ (R00939, EC 1.5.1.3). Catalysed by dihydrofolate reductase: EPH95_09160.

Reaction sequence 4
1) UMP <=> UDP. ATP + UMP <=> ADP + UDP (R00158, EC 2.7.4.22). Catalysed by uridylate kinase: EPH95_03050.
2) UDP <=> UTP. ATP + UDP <=> ADP + UTP (R00156, EC 2.7.4.6). Catalysed by nucleoside-diphosphate kinase: EPH95_01190.
3) UTP => CTP. ATP + UTP + Ammonia <=> ADP + Orthophosphate + CTP (R00571, EC 6.3.4.2). Catalysed by CTP synthase: EPH95_11625. Alternatively: ATP + UTP + L-Glutamine + H2O <=> ADP + Orthophosphate + CTP + L-Glutamate (R00573, EC 6.3.4.2). Catalysed by CTP synthase: EPH95_11625.
4) CTP <=> CDP. ATP + CDP <=> ADP + CTP (R00570, EC 2.7.4.6). Catalysed by nucleoside-diphosphate kinase: EPH95_01190.

Reaction sequence 5
1) L-Valine <=> 3-Methyl-2-oxobutanoic acid. L-Valine + 2-Oxoglutarate <=> 3-Methyl-2-oxobutanoic acid + L-Glutamate (R01214, EC 2.6.1.42). Catalysed by branched-chain amino acid aminotransferase: ilvE (EPH95_07580), EPH95_12580.
2) 3-Methyl-2-oxobutanoic acid => 2-Dehydropantoate. 5,10-Methylenetetrahydrofolate + 3-Methyl-2-oxobutanoic acid + H2O <=> Tetrahydrofolate + 2-Dehydropantoate (R01226, EC 2.1.2.11). Catalysed by 3-methyl-2-oxobutanoate hydroxymethyltransferase: panB (EPH95_08300).
3) 2-Dehydropantoate => (R)-Pantoate. (R)-Pantoate + NADP+ <=> 2-Dehydropantoate + NADPH + H+ (R02472, EC 1.1.1.169). Catalysed by 2-dehydropantoate 2-reductase: EPH95_01965.
4) New starting compound: L-Aspartate => beta-Alanine. L-Aspartate <=> beta-Alanine + CO2 (R00489, EC 4.1.1.11). Catalysed by aspartate 1-decarboxylase: panD (EPH95_08305).
5) (R)-Pantoate + beta-Alanine => Pantothenate. ATP + (R)-Pantoate + beta-Alanine <=> AMP + Diphosphate + Pantothenate (R02473, EC 6.3.2.1). Catalysed by pantoate--beta-alanine ligase: EPH95_01335.

Reaction sequence 6
1) Pantothenate => D-4'-Phosphopantothenate. ATP + Pantothenate <=> ADP + D-4'-Phosphopantothenate (R03018, EC 2.7.1.33). Catalysed by type III pantothenate kinase: EPH95_10435.
2) D-4'-Phosphopantothenate => (R)-4'-Phosphopantothenoyl-L-cysteine. CTP + D-4'-Phosphopantothenate + L-Cysteine <=> CMP + Diphosphate + (R)-4'-Phosphopantothenoyl-L-cysteine (R04231, EC 6.3.2.5). Catalysed by phosphopantothenoylcysteine decarboxylase / phosphopantothenate---cysteine ligase: coaBC (EPH95_04715).
3) (R)-4'-Phosphopantothenoyl-L-cysteine => Pantetheine 4'-phosphate. (R)-4'-Phosphopantothenoyl-L-cysteine <=> Pantetheine 4'-phosphate + CO2 (R03269, EC 4.1.1.36). Catalysed by phosphopantothenoylcysteine decarboxylase / phosphopantothenate---cysteine ligase: coaBC.
4) Pantetheine 4'-phosphate => Dephospho-CoA. ATP + Pantetheine 4'-phosphate <=> Diphosphate + Dephospho-CoA (R03035, EC 2.7.7.3). Catalysed by pantetheine-phosphate adenylyltransferase: EPH95_05015.
5) Dephospho-CoA => CoA. ATP + Dephospho-CoA <=> ADP + CoA (R00130, EC 2.7.1.24). Catalysed by dephospho-CoA kinase: EPH95_07990.

Reaction sequence 7
1) IMP => N6-(1,2-Dicarboxyethyl)-AMP. GTP + IMP + L-Aspartate <=> GDP + Orthophosphate + N6-(1,2-Dicarboxyethyl)-AMP (R01135, EC 6.3.4.4). Catalysed by adenylosuccinate synthase: EPH95_11195.
2) N6-(1,2-Dicarboxyethyl)-AMP => AMP. N6-(1,2-Dicarboxyethyl)-AMP <=> Fumarate + AMP (R01083, EC 4.3.2.2). Catalysed by adenylosuccinate lyase: purB (EPH95_16800).
3) AMP => ADP. ATP + AMP <=> 2 ADP (R00127, EC 2.7.4.3). Catalysed by adenylate kinase: EPH95_10065.
4) ADP => ATP. ATP + NDP <=> ADP + Nucleoside triphosphate (R00331, EC 2.7.4.6). Catalysed by nucleoside-diphosphate kinase: EPH95_01190.

Reaction sequence 8
1) Tetrahydrofolate => 5,10-Methylenetetrahydrofolate. 5,10-Methylenetetrahydrofolate + Glycine + H2O <=> Tetrahydrofolate + L-Serine (R00945, EC 2.1.2.1). Catalysed by glycine hydroxymethyltransferase: EPH95_11715.
2) 5,10-Methylenetetrahydrofolate <=> 5,10-Methenyltetrahydrofolate. 5,10-Methylenetetrahydrofolate + NADP+ <=> 5,10-Methenyltetrahydrofolate + NADPH (R01220, EC 1.5.1.5). Catalysed by methylenetetrahydrofolate dehydrogenase (NADP+) / methenyltetrahydrofolate cyclohydrolase: folD (EPH95_00680).
3) 5,10-Methenyltetrahydrofolate <=> 10-Formyltetrahydrofolate. 5,10-Methenyltetrahydrofolate + H2O <=> 10-Formyltetrahydrofolate + H+ (R01655, EC 3.5.4.9). Catalysed by methylenetetrahydrofolate dehydrogenase (NADP+) / methenyltetrahydrofolate cyclohydrolase: folD.
4) 10-Formyltetrahydrofolate => Tetrahydrofolate. Tetrahydrofolate + Formate + ATP <=> ADP + Orthophosphate + 10-Formyltetrahydrofolate (R00943, EC 6.3.4.3). Catalysed by formate--tetrahydrofolate ligase: EPH95_14775.

Reaction sequence 9
1) Octanoyl-[acp] => [Glycine cleavage system H]-N6-octanoyl-L-lysine. Octanoyl-[acp] + Glycine cleavage system H <=> [Glycine cleavage system H]-N6-octanoyl-L-lysine + Acyl-carrier protein (R12428, EC 2.3.1.181). Catalysed by lipoyl(octanoyl) transferase: EPH95_00565.
2) [Glycine cleavage system H]-N6-octanoyl-L-lysine => Dihydrolipoylprotein. [Glycine cleavage system H]-N6-octanoyl-L-lysine + [Fe-S] cluster scaffold protein carrying a [4Fe-4S]2+ cluster + 2 S-Adenosyl-L-methionine + 2 Reduced [2Fe-2S] ferredoxin + 8 H+ <=> Dihydrolipoylprotein + [Fe-S] cluster scaffold protein + 2 Hydrogen sulfide + 4 Fe2+ + 2 L-Methionine + 2 5'-Deoxyadenosine + 2 Oxidized [2Fe-2S] ferredoxin (R12424, EC 2.8.1.8). Catalysed by lipoyl synthase: lipA (EPH95_09140).
3) Dihydrolipoylprotein => Enzyme N6-(dihydrolipoyl)lysine. Dihydrolipoylprotein + Lipoyl-carrier protein E2 <=> Glycine cleavage system H + Enzyme N6-(dihydrolipoyl)lysine (R12432, EC 2.3.1.204). Catalysed by lipoyl-[GcvH]:protein N-lipoyltransferase: EPH95_11355.

Reaction sequence 10 (genes listed for only part of it)
1) L-Glutamate => L-Glutamyl-tRNA(Glu). tRNA(Glu) + L-Glutamate + ATP <=> L-Glutamyl-tRNA(Glu) + Diphosphate + AMP (R05578, EC 6.1.1.24). Catalysed by nondiscriminating glutamyl-tRNA synthetase: EPH95_10275.
2) L-Glutamyl-tRNA(Glu) => (S)-4-Amino-5-oxopentanoate. Reaction R04109 (EPH95_07495), as in step 1 of reaction sequence 1.
3) (S)-4-Amino-5-oxopentanoate => 5-Aminolevulinate. Reaction R02272 (EPH95_07035, hemL), as in step 2 of reaction sequence 1.
4) 5-Aminolevulinate => Porphobilinogen. Reaction R00036 (hemB), as in step 3 of reaction sequence 1.
5) Porphobilinogen => Hydroxymethylbilane. Reaction R00084 (EPH95_07485), as in step 4 of reaction sequence 1.
6) Hydroxymethylbilane => Uroporphyrinogen III. Reaction R03165 (EPH95_07480, EPH95_14075, cobA), as in step 5 of reaction sequence 1.
7) Uroporphyrinogen III => Coproporphyrinogen III. Reaction R03197 (hemE), as in step 6 of reaction sequence 1.
8) Coproporphyrinogen III => Protoporphyrinogen IX. Reaction R03220 or R06895. No gene is listed for this step.
9) Protoporphyrinogen IX => Protoporphyrin. Protoporphyrinogen IX + 3 Oxygen <=> Protoporphyrin + 3 Hydrogen peroxide (R03222, EC 1.3.3.4). Catalysed by protoporphyrinogen/coproporphyrinogen III oxidase: hemG.
10) Protoporphyrin => Heme. Protoporphyrin + Fe2+ <=> Heme + 2 H+ (R00310, EC 4.98.1.1). Catalysed by protoporphyrin/coproporphyrin ferrochelatase: hemH.

Reaction sequence 11 (genes listed for only part of it)
1) GTP => 2,5-Diamino-6-(5-phospho-D-ribosylamino)pyrimidin-4(3H)-one. GTP + 4 H2O <=> Formate + 2,5-Diamino-6-(5-phospho-D-ribosylamino)pyrimidin-4(3H)-one + 2 Orthophosphate (R00425, EC 3.5.4.25). Catalysed by 3,4-dihydroxy 2-butanone 4-phosphate synthase / GTP cyclohydrolase II: EPH95_11975.
2) 2,5-Diamino-6-(5-phospho-D-ribosylamino)pyrimidin-4(3H)-one => 5-Amino-6-(5'-phosphoribosylamino)uracil. 2,5-Diamino-6-(5-phospho-D-ribosylamino)pyrimidin-4(3H)-one + H2O <=> 5-Amino-6-(5'-phosphoribosylamino)uracil + Ammonia (R03459, EC 3.5.4.26). Catalysed by diaminohydroxyphosphoribosylaminopyrimidine deaminase / 5-amino-6-(5-phosphoribosylamino)uracil reductase: ribD (EPH95_11965).
3) 5-Amino-6-(5'-phosphoribosylamino)uracil => 5-Amino-6-(5'-phospho-D-ribitylamino)uracil. 5-Amino-6-(5'-phospho-D-ribitylamino)uracil + NADP+ <=> 5-Amino-6-(5'-phosphoribosylamino)uracil + NADPH + H+ (R03458, EC 1.1.1.193). Catalysed by diaminohydroxyphosphoribosylaminopyrimidine deaminase / 5-amino-6-(5-phosphoribosylamino)uracil reductase: ribD.
4) 5-Amino-6-(5'-phospho-D-ribitylamino)uracil => 5-Amino-6-(1-D-ribitylamino)uracil. Reaction R07280. No gene is listed for this step.
5) New starting compound: D-Ribulose 5-phosphate => L-3,4-Dihydroxybutan-2-one 4-phosphate. D-Ribulose 5-phosphate <=> L-3,4-Dihydroxybutan-2-one 4-phosphate + Formate (R07281, EC 4.1.99.12). Catalysed by 3,4-dihydroxy 2-butanone 4-phosphate synthase / GTP cyclohydrolase II: EPH95_11975.
6) 5-Amino-6-(1-D-ribitylamino)uracil + L-3,4-Dihydroxybutan-2-one 4-phosphate => 6,7-Dimethyl-8-(D-ribityl)lumazine. 5-Amino-6-(1-D-ribitylamino)uracil + L-3,4-Dihydroxybutan-2-one 4-phosphate <=> 6,7-Dimethyl-8-(D-ribityl)lumazine + 2 H2O + Orthophosphate (R04457, EC 2.5.1.78). Catalysed by 6,7-dimethyl-8-ribityllumazine synthase: EPH95_11980.
7) 6,7-Dimethyl-8-(D-ribityl)lumazine => Riboflavin. 2 6,7-Dimethyl-8-(D-ribityl)lumazine <=> Riboflavin + 5-Amino-6-(1-D-ribitylamino)uracil (R00066, EC 2.5.1.9). Catalysed by riboflavin synthase: EPH95_11970.
8) Riboflavin => FMN. ATP + Riboflavin <=> ADP + FMN (R00549, EC 2.7.1.26). Catalysed by riboflavin kinase / FMN adenylyltransferase: ribF (EPH95_02970).
9) FMN => FAD. ATP + FMN <=> Diphosphate + FAD (R00161, EC 2.7.7.2). Catalysed by riboflavin kinase / FMN adenylyltransferase: ribF.

Reaction sequence 12 (genes listed for only part of it)
1) Malonyl-[acyl-carrier protein] => Malonyl-[acp] methyl ester. Reaction R09543. No gene is listed for this step.
2) Malonyl-[acp] methyl ester => 3-Ketoglutaryl-[acp] methyl ester. Malonyl-[acp] methyl ester + Malonyl-[acyl-carrier protein] <=> 3-Ketoglutaryl-[acp] methyl ester + CO2 + Acyl-carrier protein (R10115, EC 2.3.1.179). Catalysed by 3-oxoacyl-[acyl-carrier-protein] synthase II: fabF (EPH95_06870).
3) 3-Ketoglutaryl-[acp] methyl ester => 3-Hydroxyglutaryl-[acp] methyl ester. 3-Ketoglutaryl-[acp] methyl ester + NADPH + H+ <=> 3-Hydroxyglutaryl-[acp] methyl ester + NADP+ (R10116, EC 1.1.1.100). Catalysed by 3-oxoacyl-[acyl-carrier protein] reductase: EPH95_01945, EPH95_02565, EPH95_04315, EPH95_04470, fabG (EPH95_04625), EPH95_05475, EPH95_08195, EPH95_13375.
4) 3-Hydroxyglutaryl-[acp] methyl ester => Enoylglutaryl-[acp] methyl ester. 3-Hydroxyglutaryl-[acp] methyl ester <=> Enoylglutaryl-[acp] methyl ester + H2O (R10117, EC 4.2.1.59). Catalysed by 3-hydroxyacyl-[acyl-carrier-protein] dehydratase: fabZ (EPH95_11865).
5) Enoylglutaryl-[acp] methyl ester => Glutaryl-[acp] methyl ester. Enoylglutaryl-[acp] methyl ester + NADPH + H+ <=> Glutaryl-[acp] methyl ester + NADP+ (R10118, EC 1.3.1.10). Catalysed by enoyl-[acyl-carrier protein] reductase I: fabI (EPH95_06515).
6) Glutaryl-[acp] methyl ester => 3-Ketopimeloyl-[acp] methyl ester. Glutaryl-[acp] methyl ester + Malonyl-[acyl-carrier protein] <=> 3-Ketopimeloyl-[acp] methyl ester + CO2 + Acyl-carrier protein (R10119, EC 2.3.1.179). Catalysed by 3-oxoacyl-[acyl-carrier-protein] synthase II: fabF.
7) 3-Ketopimeloyl-[acp] methyl ester => 3-Hydroxypimeloyl-[acp] methyl ester. 3-Ketopimeloyl-[acp] methyl ester + NADPH + H+ <=> 3-Hydroxypimeloyl-[acp] methyl ester + NADP+ (R10120, EC 1.1.1.100). Catalysed by 3-oxoacyl-[acyl-carrier protein] reductase: EPH95_01945, EPH95_02565, EPH95_04315, EPH95_04470, fabG, EPH95_05475, EPH95_08195, EPH95_13375.
8) 3-Hydroxypimeloyl-[acp] methyl ester => Enoylpimeloyl-[acp] methyl ester. 3-Hydroxypimeloyl-[acp] methyl ester <=> Enoylpimeloyl-[acp] methyl ester + H2O (R10121, EC 4.2.1.59). Catalysed by 3-hydroxyacyl-[acyl-carrier-protein] dehydratase: fabZ.
9) Enoylpimeloyl-[acp] methyl ester => Pimeloyl-[acyl-carrier protein] methyl ester. Enoylpimeloyl-[acp] methyl ester + NADPH + H+ <=> Pimeloyl-[acyl-carrier protein] methyl ester + NADP+ (R10122, EC 1.3.1.10). Catalysed by enoyl-[acyl-carrier protein] reductase I: fabI.
10) Pimeloyl-[acyl-carrier protein] methyl ester => Pimeloyl-[acyl-carrier protein]. Reaction R09725. No gene is listed for this step.

Reaction sequence 13 (genes listed for only part of it)
1) L-Tryptophan => L-Formylkynurenine. L-Tryptophan + Oxygen <=> L-Formylkynurenine (R00678, EC 1.13.11.11). Catalysed by tryptophan 2,3-dioxygenase: kynA (EPH95_09860).
2) L-Formylkynurenine => L-Kynurenine. L-Formylkynurenine + H2O <=> Formate + L-Kynurenine (R01959, EC 3.5.1.9). Catalysed by arylformamidase: EPH95_05315, kynB (EPH95_09855).
3) L-Kynurenine => 3-Hydroxy-L-kynurenine. Reaction R01960. No gene is listed for this step.
4) 3-Hydroxy-L-kynurenine => 3-Hydroxyanthranilate. 3-Hydroxy-L-kynurenine + H2O <=> 3-Hydroxyanthranilate + L-Alanine (R02668, EC 3.7.1.3). Catalysed by kynureninase: kynU (EPH95_09850).
5) 3-Hydroxyanthranilate => 2-Amino-3-carboxymuconate semialdehyde. Reaction R02665. No gene is listed for this step.
6) 2-Amino-3-carboxymuconate semialdehyde => Quinolinate. Quinolinate + H2O <=> 2-Amino-3-carboxymuconate semialdehyde (R04293). Non-enzymatic.
7) Quinolinate => Nicotinate D-ribonucleotide. Nicotinate D-ribonucleotide + Diphosphate + CO2 <=> Quinolinate + 5-Phospho-alpha-D-ribose 1-diphosphate (R03348, EC 2.4.2.19). Catalysed by nicotinate-nucleotide pyrophosphorylase (carboxylating): nadC (EPH95_13815).
8) Nicotinate D-ribonucleotide => Deamino-NAD+. Reaction R03005. No gene is listed for this step.
9) Deamino-NAD+ => NAD+. ATP + Deamino-NAD+ + Ammonia <=> AMP + Diphosphate + NAD+ (R00189, EC 6.3.1.5). Catalysed by NAD+ synthase: EPH95_02130.

Reaction sequence 14 (genes listed for only part of it)
1) Chorismate => 3-[(1-Carboxyvinyl)oxy]benzoate. Chorismate <=> 3-[(1-Carboxyvinyl)oxy]benzoate + H2O (R10666, EC 4.2.1.151). Catalysed by chorismate dehydratase: EPH95_01180.
2) 3-[(1-Carboxyvinyl)oxy]benzoate => 6-Amino-6-deoxyfutalosine. S-Adenosyl-L-methionine + 3-[(1-Carboxyvinyl)oxy]benzoate + H2O <=> 6-Amino-6-deoxyfutalosine + L-Methionine + HCO3- (R10667, EC 2.5.1.120). Catalysed by aminodeoxyfutalosine synthase: mqnE (EPH95_08990).
3) 6-Amino-6-deoxyfutalosine => Futalosine. Reaction R10695. No gene is listed for this step.
4) Futalosine => Dehypoxanthine futalosine. Futalosine + H2O <=> Dehypoxanthine futalosine + Hypoxanthine (R08587, EC 3.2.2.26). Catalysed by futalosine hydrolase: EPH95_15390.
5) Dehypoxanthine futalosine => Cyclic dehypoxanthine futalosine. Dehypoxanthine futalosine + S-Adenosyl-L-methionine <=> Cyclic dehypoxanthine futalosine + 5'-Deoxyadenosine + L-Methionine (R08588, EC 1.21.98.1). Catalysed by cyclic dehypoxanthinyl futalosine synthase: mqnC (EPH95_07965).
6) Cyclic dehypoxanthine futalosine => 1,4-Dihydroxy-6-naphthoate. Cyclic dehypoxanthine futalosine <=> 1,4-Dihydroxy-6-naphthoate + Glycerone (R08589, EC 4.1.99.29). Catalysed by 5,8-dihydroxy-2-naphthoate synthase: EPH95_15395.

Reaction sequence 15 (genes listed for only part of it)
1) L-Aspartate => Iminoaspartate. L-Aspartate + Oxygen <=> Iminoaspartate + Hydrogen peroxide (R00481, EC 1.4.3.16). Catalysed by L-aspartate oxidase: nadB (EPH95_13810).
2) Iminoaspartate => Quinolinate. Quinolinate + 2 H2O + Orthophosphate <=> Iminoaspartate + Glycerone phosphate (R04292, EC 2.5.1.72). Catalysed by quinolinate synthase: nadA (EPH95_13820).
3) Quinolinate => Nicotinate D-ribonucleotide. Reaction R03348 (nadC), as in step 7 of reaction sequence 13.
4) Nicotinate D-ribonucleotide => Deamino-NAD+. Reaction R03005. No gene is listed for this step.
5) Deamino-NAD+ => NAD+. Reaction R00189 (EPH95_02130), as in step 9 of reaction sequence 13.

Reaction sequence 16 (genes listed for only part of it)
1) GTP => (8S)-3',8-Cyclo-7,8-dihydroguanosine 5'-triphosphate. GTP + S-Adenosyl-L-methionine + Reduced acceptor <=> (8S)-3',8-Cyclo-7,8-dihydroguanosine 5'-triphosphate + 5'-Deoxyadenosine + L-Methionine + Acceptor (R09394, EC 4.1.99.22). Catalysed by GTP 3',8-cyclase: moaA (EPH95_13990).
2) (8S)-3',8-Cyclo-7,8-dihydroguanosine 5'-triphosphate => Precursor Z. (8S)-3',8-Cyclo-7,8-dihydroguanosine 5'-triphosphate + H2O <=> Precursor Z + Diphosphate (R11372, EC 4.6.1.17). Catalysed by cyclic pyranopterin monophosphate synthase: moaC (EPH95_13975).
3) Precursor Z => Molybdopterin. Precursor Z + 2 Thiocarboxy-[sulfur-carrier protein] <=> Molybdopterin + 2 Sulfur-carrier protein (R09395, EC 2.8.1.12). Catalysed by molybdopterin synthase catalytic subunit: EPH95_14010.
4) Molybdopterin => Adenylated molybdopterin. ATP + Molybdopterin <=> Diphosphate + Adenylated molybdopterin (R09726, EC 2.7.7.75). Catalysed by molybdopterin adenylyltransferase: EPH95_13985.
5) Adenylated molybdopterin => Molybdoenzyme molybdenum cofactor. Reaction R09735. No gene is listed for this step.

Further reactions
  Uroporphyrinogen III => Precorrin 2. 2 S-Adenosyl-L-methionine + Uroporphyrinogen III <=> 2 S-Adenosyl-L-homocysteine + Precorrin 2 (R03194, EC 2.1.1.107). Catalysed by uroporphyrinogen III methyltransferase / synthase: cobA.
  Sirohydrochlorin => Cobalt-sirohydrochlorin. Sirohydrochlorin + Cobalt ion <=> Cobalt-sirohydrochlorin + 2 H+ (R05807, EC 4.99.1.3). Catalysed by sirohydrochlorin cobaltochelatase: EPH95_14085.
  1,4-Dihydroxy-2-naphthoyl-CoA => 1,4-Dihydroxy-2-naphthoate. 1,4-Dihydroxy-2-naphthoyl-CoA + H2O <=> 1,4-Dihydroxy-2-naphthoate + CoA (R07262, EC 3.1.2.28). Catalysed by 1,4-dihydroxy-2-naphthoyl-CoA hydrolase: EPH95_02220, EPH95_15155.
  1,4-Dihydroxy-2-naphthoate + all-trans-Polyprenyl diphosphate => Demethylmenaquinol. all-trans-Polyprenyl diphosphate + 1,4-Dihydroxy-2-naphthoate <=> Demethylmenaquinol + Diphosphate + CO2 (R10757, EC 2.5.1.74). Catalysed by 1,4-dihydroxy-2-naphthoate polyprenyltransferase: EPH95_13950.
  Demethylmenaquinol => Menaquinol. Demethylmenaquinol + S-Adenosyl-L-methionine <=> Menaquinol + S-Adenosyl-L-homocysteine (R09736, EC 2.1.1.163). Catalysed by demethylmenaquinone methyltransferase / 2-methoxy-6-polyprenyl-1,4-benzoquinol methylase: EPH95_01165.
  4-Hydroxybenzoate + all-trans-Polyprenyl diphosphate => 4-Hydroxy-3-polyprenylbenzoate. all-trans-Polyprenyl diphosphate + 4-Hydroxybenzoate <=> 4-Hydroxy-3-polyprenylbenzoate + Diphosphate (R05000, EC 2.5.1.39). Catalysed by 4-hydroxybenzoate polyprenyltransferase: EPH95_01170.
  4-Hydroxy-3-polyprenylbenzoate => 2-Polyprenylphenol. 2-Polyprenylphenol + CO2 <=> 4-Hydroxy-3-polyprenylbenzoate (R04985, EC 4.1.1.98). Catalysed by 4-hydroxy-3-polyprenylbenzoate decarboxylase: EPH95_16740; flavin prenyltransferase: EPH95_01175.
  2-Methoxy-6-all-trans-polyprenyl-1,4-benzoquinol => 5-Methoxy-2-methyl-3-(all-trans-polyprenyl)benzene-1,4-diol. S-Adenosyl-L-methionine + 2-Methoxy-6-all-trans-polyprenyl-1,4-benzoquinol <=> S-Adenosyl-L-homocysteine + 5-Methoxy-2-methyl-3-(all-trans-polyprenyl)benzene-1,4-diol (R09737, EC 2.1.1.201). Catalysed by demethylmenaquinone methyltransferase / 2-methoxy-6-polyprenyl-1,4-benzoquinol methylase: EPH95_01165.
  D-Glucose 1-phosphate => UDP-glucose. UTP + D-Glucose 1-phosphate <=> Diphosphate + UDP-glucose (R00289, EC 2.7.7.9). Catalysed by UTP--glucose-1-phosphate uridylyltransferase: galU (EPH95_12060).
  UDP-glucose => UDP-glucuronate. UDP-glucose + H2O + 2 NAD+ <=> UDP-glucuronate + 2 NADH + 2 H+ (R00286, EC 1.1.1.22). Catalysed by UDPglucose 6-dehydrogenase: EPH95_12070.
  2-Oxo-3-hydroxy-4-phosphobutanoate <=> O-Phospho-4-hydroxy-L-threonine. O-Phospho-4-hydroxy-L-threonine + 2-Oxoglutarate <=> 2-Oxo-3-hydroxy-4-phosphobutanoate + L-Glutamate (R05085, EC 2.6.1.52). Catalysed by phosphoserine aminotransferase: serC (EPH95_17840).
  Thiamin monophosphate => Thiamine. Thiamin monophosphate + H2O <=> Thiamine + Orthophosphate (R02135, EC 3.1.3.1). Catalysed by alkaline phosphatase: EPH95_03860, EPH95_06630.
  L-Glutamine => Carbamoyl phosphate. 2 ATP + L-Glutamine + HCO3- + H2O <=> 2 ADP + Orthophosphate + L-Glutamate + Carbamoyl phosphate (R00575, EC 6.3.5.5). Catalysed by carbamoyl-phosphate synthase large subunit: carB (EPH95_04815), EPH95_06915; carbamoyl-phosphate synthase small subunit: carA (EPH95_04820), EPH95_06920.
  Carbamoyl phosphate => N-Carbamoyl-L-aspartate. Carbamoyl phosphate + L-Aspartate <=> Orthophosphate + N-Carbamoyl-L-aspartate (R01397, EC 2.1.3.2). Catalysed by aspartate carbamoyltransferase catalytic subunit: EPH95_04825.
  (S)-Dihydroorotate => Orotate. (S)-Dihydroorotate + NAD+ <=> Orotate + H+ + NADH (R01869, EC 1.3.1.14). Catalysed by dihydroorotate dehydrogenase electron transfer subunit: EPH95_04810; dihydroorotate dehydrogenase (NAD+) catalytic subunit: EPH95_04805.
  Orotidine 5'-phosphate => UMP. Orotidine 5'-phosphate <=> UMP + CO2 (R00965, EC 4.1.1.23). Catalysed by orotidine-5'-phosphate decarboxylase: EPH95_04800.
  Dethiobiotin => Biotin. Dethiobiotin + Sulfur donor + 2 S-Adenosyl-L-methionine + 2 e- + 2 H+ <=> Biotin + 2 L-Methionine + 2 5'-Deoxyadenosine (R01078, EC 2.8.1.6). Catalysed by biotin synthase: bioB (EPH95_06300).
  (2R)-O-Phospho-3-sulfolactate => (2R)-3-Sulfolactate. (2R)-O-Phospho-3-sulfolactate + H2O <=> (2R)-3-Sulfolactate + Orthophosphate (R05789, EC 3.1.3.71). Catalysed by 2-phosphosulfolactate phosphatase: EPH95_04300, EPH95_04440.
  3-Aminopropanal => beta-Alanine. 3-Aminopropanal + NAD+ + H2O <=> beta-Alanine + NADH + H+ (R00904, EC 1.2.1.3). Catalysed by aldehyde dehydrogenase (NAD+): EPH95_06380, EPH95_14490.
  [Lipoyl-carrier protein E2]-N6-octanoyl-L-lysine => Enzyme N6-(dihydrolipoyl)lysine. [Lipoyl-carrier protein E2]-N6-octanoyl-L-lysine + [Fe-S] cluster scaffold protein carrying a [4Fe-4S]2+ cluster + 2 S-Adenosyl-L-methionine + 2 Reduced [2Fe-2S] ferredoxin + 8 H+ <=> Enzyme N6-(dihydrolipoyl)lysine + [Fe-S] cluster scaffold protein + 2 Hydrogen sulfide + 4 Fe2+ + 2 L-Methionine + 2 5'-Deoxyadenosine + 2 Oxidized [2Fe-2S] ferredoxin (R12423, EC 2.8.1.8). Catalysed by lipoyl synthase: lipA.
  D-Ribose 5-phosphate + D-Glyceraldehyde 3-phosphate + L-Glutamine => Pyridoxal phosphate. D-Ribose 5-phosphate + D-Glyceraldehyde 3-phosphate + L-Glutamine <=> Pyridoxal phosphate + L-Glutamate + 3 H2O + Orthophosphate (R10089, EC 4.3.3.6). Catalysed by pyridoxal 5'-phosphate synthase pdxS subunit: pdxS (EPH95_10995); pyridoxal 5'-phosphate synthase pdxT subunit: pdxT (EPH95_10990).
  Chorismate => 4-Amino-4-deoxychorismate. Chorismate + L-Glutamine <=> 4-Amino-4-deoxychorismate + L-Glutamate (R01716, EC 2.6.1.85). Catalysed by para-aminobenzoate synthetase component II: EPH95_10420; para-aminobenzoate synthetase component I: EPH95_01680, EPH95_01685.
  4-Amino-4-deoxychorismate => 4-Aminobenzoate. 4-Amino-4-deoxychorismate <=> 4-Aminobenzoate + Pyruvate (R05553, EC 4.1.3.38). Catalysed by 4-amino-4-deoxychorismate lyase: EPH95_01690.
  Phylloquinone => Phylloquinol. Phylloquinone + NADH + H+ <=> Phylloquinol + NAD+ (R03816, EC 1.6.5.2). Catalysed by NAD(P)H dehydrogenase (quinone): EPH95_07055; NAD(P)H dehydrogenase (quinone): EPH95_09295, EPH95_15550; NAD(P)H dehydrogenase (quinone): EPH95_05400.
  Heme => Heme O. Heme + H2O + trans,trans-Farnesyl diphosphate <=> Heme O + Diphosphate (R07411, EC 2.5.1.141). Catalysed by heme o synthase: EPH95_05115.
  GTP => 7,8-Dihydroneopterin 3'-triphosphate. GTP + H2O <=> 7,8-Dihydroneopterin 3'-triphosphate + Formate (R00424, EC 3.5.4.16). Catalysed by GTP cyclohydrolase IA: folE.
  7,8-Dihydroneopterin 3'-triphosphate => 6-Pyruvoyltetrahydropterin. 7,8-Dihydroneopterin 3'-triphosphate <=> 6-Pyruvoyltetrahydropterin + Triphosphate (R04286, EC 4.2.3.12). Catalysed by 6-pyruvoyltetrahydropterin/6-carboxytetrahydropterin synthase: queD (EPH95_16640).
  4-Methyl-5-(2-phosphooxyethyl)thiazole + 4-Amino-5-hydroxymethyl-2-methylpyrimidine diphosphate => Thiamin monophosphate. 4-Amino-5-hydroxymethyl-2-methylpyrimidine diphosphate + 4-Methyl-5-(2-phosphooxyethyl)thiazole <=> Diphosphate + Thiamin monophosphate (R03223, EC 2.5.1.3). Catalysed by thiamine-phosphate pyrophosphorylase: thiE.
  Menaquinone => Menaquinol. Menaquinone + H+ + NADH <=> Menaquinol + NAD+ (R02964, EC 1.6.5.2). Catalysed by NAD(P)H dehydrogenase (quinone): EPH95_07055; NAD(P)H dehydrogenase (quinone): EPH95_09295, EPH95_15550; NAD(P)H dehydrogenase (quinone): EPH95_05400.
  NAD+ => NADP+. ATP + NAD+ <=> ADP + NADP+ (R00104, EC 2.7.1.23). Catalysed by NAD+ kinase: EPH95_06530.
  Dihydrofolate <=> Folate. Dihydrofolate + NAD+ <=> Folate + NADH + H+ (R02235, EC 1.5.1.3). Catalysed by dihydrofolate reductase: EPH95_09160.
  Folate => Tetrahydrofolate. Tetrahydrofolate + 2 NAD+ <=> Folate + 2 NADH + 2 H+ (R00937, EC 1.5.1.3). Catalysed by dihydrofolate reductase: EPH95_09160.
  Tetrahydrofolate <=> THF-L-glutamate. ATP + Tetrahydrofolate + L-Glutamate <=> ADP + Orthophosphate + THF-L-glutamate (R00942, EC 6.3.2.17). Catalysed by dihydrofolate synthase / folylpolyglutamate synthase: EPH95_07445.
  Folate => Tetrahydrofolate. Tetrahydrofolate + 2 NADP+ <=> Folate + 2 NADPH + 2 H+ (R00940, EC 1.5.1.3). Catalysed by dihydrofolate reductase: EPH95_09160.
  Dihydrofolate <=> Folate. Dihydrofolate + NADP+ <=> Folate + NADPH + H+ (R02236, EC 1.5.1.3). Catalysed by dihydrofolate reductase: EPH95_09160.
  UDP-glucuronate <=> UDP-D-galacturonate (R01385, EC 5.1.3.6). Catalysed by UDP-glucuronate 4-epimerase: EPH95_04065.
  Thiamine => 5-(2-Hydroxyethyl)-4-methylthiazole + 4-Amino-5-hydroxymethyl-2-methylpyrimidine. Thiamine + H2O <=> 4-Amino-5-hydroxymethyl-2-methylpyrimidine + 5-(2-Hydroxyethyl)-4-methylthiazole + H+ (R02133, EC 3.5.99.2). Catalysed by thiaminase (transcriptional activator TenA): tenA (EPH95_14095).
  4-Amino-5-hydroxymethyl-2-methylpyrimidine => 4-Amino-2-methyl-5-(phosphooxymethyl)pyrimidine. ATP + 4-Amino-5-hydroxymethyl-2-methylpyrimidine <=> ADP + 4-Amino-2-methyl-5-(phosphooxymethyl)pyrimidine (R03471, EC 2.7.1.49). Catalysed by hydroxymethylpyrimidine/phosphomethylpyrimidine kinase: thiD.
  5-(2-Hydroxyethyl)-4-methylthiazole => 4-Methyl-5-(2-phosphooxyethyl)thiazole. ATP + 5-(2-Hydroxyethyl)-4-methylthiazole <=> ADP + 4-Methyl-5-(2-phosphooxyethyl)thiazole (R04448, EC 2.7.1.50). Catalysed by hydroxyethylthiazole kinase: EPH95_17260.
  Enzyme N6-(dihydrolipoyl)lysine <=> Enzyme N6-(lipoyl)lysine. Enzyme N6-(dihydrolipoyl)lysine + NAD+ <=> Enzyme N6-(lipoyl)lysine + NADH + H+ (R07618, EC 1.8.1.4). Catalysed by dihydrolipoyl dehydrogenase: lpdA (EPH95_00750), lpdA (EPH95_05205).
  Pyridoxal <=> Pyridoxal phosphate. ATP + Pyridoxal <=> ADP + Pyridoxal phosphate (R00174, EC 2.7.1.35). Catalysed by pyridoxine kinase: pdxK (EPH95_06405).
  L-Methionine => S-Adenosyl-L-methionine. Orthophosphate + Diphosphate + S-Adenosyl-L-methionine <=> ATP + L-Methionine + H2O (R00177, EC 2.5.1.6). Catalysed by S-adenosylmethionine synthetase: EPH95_08705.
  Nicotinate => Nicotinate D-ribonucleotide. Nicotinate D-ribonucleotide + Diphosphate + ADP + Orthophosphate <=> Nicotinate + 5-Phospho-alpha-D-ribose 1-diphosphate + ATP + H2O + H+ (R01724, EC 6.3.4.21). Catalysed by nicotinate phosphoribosyltransferase: EPH95_08435.
  Pyridoxine <=> Pyridoxine phosphate. ATP + Pyridoxine <=> ADP + Pyridoxine phosphate (R01909, EC 2.7.1.35). Catalysed by pyridoxine kinase: pdxK.
  L-Cysteine => [Enzyme]-S-sulfanylcysteine. [Enzyme]-cysteine + L-Cysteine <=> [Enzyme]-S-sulfanylcysteine + L-Alanine (R07460, EC 2.8.1.7). Catalysed by cysteine desulfurase: EPH95_08265, EPH95_13805, EPH95_18070.
  Octanoic acid => [Lipoyl-carrier protein E2]-N6-octanoyl-L-lysine. ATP + Octanoic acid + Lipoyl-carrier protein E2 <=> [Lipoyl-carrier protein E2]-N6-octanoyl-L-lysine + AMP + Diphosphate (R12429, EC 6.3.1.20). Catalysed by lipoate---protein ligase: EPH95_17290.
  7,8-Dihydrobiopterin => Tetrahydrobiopterin. Tetrahydrobiopterin + NADP+ <=> 7,8-Dihydrobiopterin + NADPH + H+ (R11765, EC 1.5.1.3). Catalysed by dihydrofolate reductase: EPH95_09160.
  THF-polyglutamate <=> THF-polyglutamate. ATP + THF-polyglutamate(n) + L-Glutamate <=> ADP + Orthophosphate + THF-polyglutamate(n+1) (R04241, EC 6.3.2.17). Catalysed by dihydrofolate synthase / folylpolyglutamate synthase: EPH95_07445.

Name of this pathway: Biosynthesis of cofactors - Salicibibacter halophilus
KEGG pathway sale01240
Class: Pathway map

Modules complete in this genome
  Tetrahydrofolate biosynthesis, GTP => THF (M00126)
  Adenine ribonucleotide biosynthesis, IMP => ADP,ATP (M00049)
  Pyrimidine ribonucleotide biosynthesis, UMP => UDP/UTP,CDP/CTP (M00052)
  C1-unit interconversion, prokaryotes (M00140)
  Pantothenate biosynthesis, valine/L-aspartate => pantothenate (M00119)
  Coenzyme A biosynthesis, pantothenate => CoA (M00120)
  Lipoic acid biosynthesis, animals and bacteria, octanoyl-ACP => dihydrolipoyl-H => dihydrolipoyl-E2 (M00883)
  Heme biosynthesis, bacteria, glutamyl-tRNA => coproporphyrin III => heme (M00926)
  Pyridoxal phosphate biosynthesis, R5P + glyceraldehyde-3P + glutamine => pyridoxal-P (M00916)
  Thiamine biosynthesis, prokaryotes, AIR (+ DXP/glycine) => TMP/TPP (M00895)
